PEP-dependent transporter in an organism or community that the file does not name
Subsystem of SRR9274575.asm1 (Gibbons-Lab/2021_microbiome_course_data), a genome-scale metabolic model of an organism or community that the file does not name. It holds 3 reactions and 2 genes.
The model file names no subsystems; reactions are grouped by the subsystem or pathway that their identifiers have in BiGG, VMH, KEGG or MetaCyc, so a group may be only a fragment of its pathway.

reaction | equation | compartment | EC | gene rule | PMID
FUCpts | L-fuculose [extracellular space] + Phosphoenolpyruvate [cytosol] → L-Fuculose 1-phosphate [cytosol] + Pyruvate [cytosol] | several | - | - | -
GLCADpts | Alpha D-glucose [extracellular space] + Phosphoenolpyruvate [cytosol] → Alpha-D-glucose 6 phosphate [cytosol] + Pyruvate [cytosol] | several | - | k141_19_137 | -
SBTpts: D-sorbitol transport via PEP:Pyr PTS | Phosphoenolpyruvate [cytosol] + D-Sorbitol [extracellular space] → Pyruvate [cytosol] + D-Sorbitol 6-phosphate [cytosol] | several | - | k141_28_49 | -

Genes: k141_19_137, k141_28_49